Stickland Reaction in an organism or community that the file does not name
Subsystem of SRR9206304.asm1 (Gibbons-Lab/2021_microbiome_course_data), a genome-scale metabolic model of an organism or community that the file does not name. It holds 3 reactions and 2 genes.
The model file names no subsystems; reactions are grouped by the subsystem or pathway that their identifiers have in BiGG, VMH, KEGG or MetaCyc, so a group may be only a fragment of its pathway.

1. Branched-chain-amino-acid transaminase (ILETA2)
   (S)-3-Methyl-2-oxopentanoate + L-Glutamate <-> 2-Oxoglutarate + L-Isoleucine  (cytosol)
   Genes: k141_55_60

2. OIVD2E
   (S)-3-Methyl-2-oxopentanoate + CoA + 4 H+ + NAD+ -> CO2 + 2-methylbutanoyl-CoA + NADH  (cytosol)

3. VOR2bE
   3-Methyl-2-oxobutanoate + CoA + Oxidized ferredoxin -> CO2 + Reduced ferredoxin + H+ + Isobutyryl-CoA  (cytosol)
   Genes: k141_34_30